Reactions with no subsystem in Bacteroidales bacterium UBA6360 (part 2 of 2)
Subsystem of 1950683.0 (lanl/friendlyNets), a genome-scale metabolic model of Bacteroidales bacterium UBA6360. It holds 208 reactions and 146 genes.

reaction | equation | compartment | EC | gene rule | PMID
rxn00411_c0: CTP:pyruvate 2-O-phosphotransferase | CTP + Pyruvate → Phosphoenolpyruvate + H+ + CDP | cytosol | 2.7.1.40 | MDA3821695.1 | -
rxn07193_c0: 3-(indol-3-yl)pyruvate:ferredoxin oxidoreductase (decarboxylating,CoA-indole-acetylating) | Indolepyruvate + CoA + Oxidizedferredoxin ⇌ S-2-(Indol-3-yl)acetyl-CoA + CO2 + Reducedferredoxin | cytosol | 1.2.7.8 | MDA3822420.1 | -
rxn10256_c0: isopentadecanoyl-Diacylglycerol kinase | 1,2-Diisopentadecanoyl-sn-glycerol + ATP ⇌ 1,2-diisopentadecanoyl-sn-glycerol 3-phosphate + ADP | cytosol | 2.7.1.107 | MDA3823043.1 | -
rxn10213_c0: stearoyl-1-acylglycerol-3-phosphate O-acyltransferase | strcoa + 1-octadecanoyl-sn-glycerol 3-phosphate + H+ → 1,2-dioctadecanoyl-sn-glycerol 3-phosphate + CoA | cytosol | 2.3.1.51 | MDA3823387.1 | -
rxn08311_c0: CDP-diacylglycerol synthetase (n-C18:0) | CTP + 1,2-dioctadecanoyl-sn-glycerol 3-phosphate → PPi + H+ + CDP-1,2-dioctadecanoylglycerol | cytosol | 2.7.7.41 | - | -
rxn09210_c0: Phosphatidylserine syntase (n-C18:0) | CDP-1,2-dioctadecanoylglycerol + L-Serine → phosphatidylserine dioctadecanoyl + CMP + 2 H+ | cytosol | 2.7.8.8 | MDA3822928.1 | -
rxn09202_c0: Phosphatidylserine decarboxylase (n-C18:0) | 2 H+ + phosphatidylserine dioctadecanoyl → CO2 + phosphatidylethanolamine dioctadecanoyl | cytosol | 4.1.1.65 | - | -
rxn08224_c0: cardiolipin hydrolase (periplasm, n-C18:0) | 1,2-dioctadecanoyl-sn-glycerol 3-phosphate + Phosphatidylglycerol dioctadecanoyl → cardiolipin tetraoctadecanoyl + H2O | cytosol | - | - | -
rxn08231_c0: cardiolipin synthase (periplasmic, n-C18:0) | Glycerol + cardiolipin tetraoctadecanoyl → 2 Phosphatidylglycerol dioctadecanoyl | cytosol | - | - | -
rxn10336_c0: stearoyl-cardiolipin synthase | 2 Phosphatidylglycerol dioctadecanoyl → Glycerol + Stearoylcardiolipin (B. subtilis) | cytosol | - | - | -
rxn08300_c0: diacylglycerol kinase (n-C18:1) | 1,2-Diacyl-sn-glycerol dioctadec-11-enoyl + ATP ⇌ 1,2-dioctadec-11-enoyl-sn-glycerol 3-phosphate + ADP | cytosol | 2.7.1.107 | MDA3823043.1 | -
rxn08297_c0: diacylglycerol kinase (n-C16:0) | 1,2-Diacyl-sn-glycerol dihexadecanoyl + ATP → 1,2-dihexadecanoyl-sn-glycerol 3-phosphate + ADP | cytosol | 2.7.1.107 | MDA3823043.1 | -
rxn03406_c0: Undecaprenyl-diphospho-N-acetylmuramoyl-(N-acetylglucosamine)- | Undecaprenyl-diphospho-N-acetylmuramoyl-(N-acetylglucosamine)-L-alanyl-D-glutamyl-L-lysyl-D-alanyl-D-alanine + ATP + NH3 → Undecaprenyl-diphospho-N-acetylmuramoyl-(N-acetylglucosamine)-L-alanyl-D-glutaminyl-L-lysyl-D-alanyl-D-alanine + ADP + Phosphate + H+ | cytosol | 6.3.1.2 | MDA3823740.1 | -
rxn05398_c0: 11-methyl-3-hydroxy-dodecanoyl-ACP hydro-lyase | 11-methyl-3-hydroxy-dodecanoyl-ACP ⇌ 11-methyl-trans-dodec-2-enoyl-ACP + H2O | cytosol | 4.2.1.0 | MDA3822730.1 or MDA3821339.1 | -
rxn13784_c0: RNA transcription | → RNA transcription | cytosol | - | (MDA3822930.1 or MDA3821078.1 or MDA3823695.1) and (MDA3823067.1 or MDA3822393.1 or MDA3822385.1) and MDA3821172.1 and (MDA3822930.1 or MDA3821078.1 or MDA3823695.1) and MDA3823317.1 and MDA3822912.1 | -
rxn07976_c0: 3-hydroxyacyl-[acyl-carrier-protein] dehydratase (n-C12:1) | (R)-3-hydroxy-cis-dodec-5-enoyl-[acyl-carrier protein] ⇌ trans-3-cis-5-dodecenoyl-[acyl-carrier protein] + H2O | cytosol | 4.2.1.61 | MDA3822730.1 or MDA3821339.1 | -
rxn08086_c0: 1-hexadecanoyl-sn-glycerol 3-phosphate O-acyltransferase (n-C16:0) | Palmitoyl-ACP + H+ + 1-hexadecanoyl-sn-glycerol 3-phosphate → ACP + 1,2-dihexadecanoyl-sn-glycerol 3-phosphate | cytosol | 2.3.1.51 | MDA3823387.1 | -
rxn05457_c0: [Acyl-carrier-protein] acetyltransferase | Myristoyl-CoA + ACP → CoA + Myristoyl-ACP | cytosol | - | - | -
rxn08084_c0: 1-tetradecanoyl-sn-glycerol 3-phosphate O-acyltransferase (n-C14:0) | Myristoyl-ACP + 1-tetradecanoyl-sn-glycerol 3-phosphate + H+ → ACP + 1,2-ditetradecanoyl-sn-glycerol 3-phosphate | cytosol | 2.3.1.51 | MDA3823387.1 | -
rxn12933_c0: [Acyl-carrier-protein] acetyltransferase | Lauroyl-CoA + ACP → CoA + Dodecanoyl-ACP | cytosol | - | - | -
rxn08083_c0: 1-tetradecanoyl-sn-glycerol 3-phosphate O-acyltransferase (n-C12:0) | Dodecanoyl-ACP + H+ + 1-dodecanoyl-sn-glycerol 3-phosphate → 1,2-didodecanoyl-sn-glycerol 3-phosphate + ACP | cytosol | 2.3.1.51 | MDA3823387.1 | -
rxn10227_c0: anteisoheptadecanoyl-CDPdiacylglycerol-serine O-phosphatidyltransferase | CDP-1,2-dianteisoheptadecanoylglycerol + L-Serine → Dianteisoheptadecanoylphosphatidylserine + CMP + 2 H+ | cytosol | 2.7.8.8 | MDA3822928.1 | -
rxn09988_c0: alpha-N-arabinofuranosidase | Arabinan + 2 H2O → 3 L-Arabinose | cytosol | 3.2.1.55 | MDA3821611.1 | -
rxn08798_c0: Lysophospholipase L1 (2-acylglycerophosphotidate, n-C14:1) (periplasm) | 1-tetradec-7-enoyl-sn-glycerol 3-phosphate + H2O → tetradecenoate + 2 H+ + Glycerol-3-phosphate | cytosol | 3.1.1.5 | MDA3824025.1 or MDA3822438.1 | -
rxn05381_c0: 14-methyl-3-hydroxy-hexa-decanoyl-ACP hydro-lyase | 14-methyl-3-hydroxy-hexa-decanoyl-ACP ⇌ 14-methyl-trans-hexa-dec-2-enoyl-ACP + H2O | cytosol | 4.2.1.0 | MDA3822730.1 or MDA3821339.1 | -
rxn05735_c0: aldehyde dehydrogenase (aminoacetaldehyde, NAD) | Aminoacetaldehyde + H2O + NAD → NADH + Glycine + 2 H+ | cytosol | - | MDA3824290.1 | -
rxn12643_c0: aminopeptidase | Ala-Leu + H2O → L-Alanine + L-Leucine | cytosol | 3.4.13.18 | MDA3822198.1 or MDA3822198.1 or MDA3822746.1 or MDA3822632.1 | -
rxn05406_c0: 15-methyl-3-hydroxy-hexa-decanoyl-ACP hydro-lyase | 15-methyl-3-hydroxy-hexa-decanoyl-ACP ⇌ 15-methyl-trans-hexa-dec-2-enoyl-ACP + H2O | cytosol | 4.2.1.0 | MDA3822730.1 or MDA3821339.1 | -
rxn05251_c0: FACOAL170(anteiso) | fa12 + ATP + CoA → fa12coa + PPi + AMP | cytosol | 6.2.1.3 | MDA3822228.1 or MDA3822925.1 or MDA3821412.1 | -
rxn10215_c0: anteisoheptadecanoyl-1-acylglycerol-3-phosphate O-acyltransferase | 1-anteisoheptadecanoyl-sn-glycerol 3-phosphate + fa12coa → CoA + H+ + 1,2-dianteisoheptadecanoyl-sn-glycerol 3-phosphate | cytosol | 2.3.1.51 | MDA3823387.1 | -
rxn13782_c0: Protein biosynthesis | → Protein biosynthesis | cytosol | - | ((MDA3822519.1 or MDA3821758.1) and MDA3822894.1 and MDA3824032.1 and MDA3822237.1 and MDA3822743.1 and (MDA3821514.1 or MDA3823958.1) and MDA3822700.1 and MDA3824031.1 and (MDA3821861.1 or MDA3822462.1) and MDA3823306.1 and MDA3823906.1 and MDA3824033.1 and (MDA3821676.1 or MDA3824283.1) and MDA3821008.1 and MDA3824034.1 and (MDA3823301.1 or MDA3823300.1) and (MDA3822437.1 or MDA3821149.1) and MDA3824029.1 and MDA3822821.1 and MDA3822631.1 and MDA3822468.1 and MDA3822744.1 and (MDA3823969.1 or MDA3824187.1) and MDA3824128.1 and MDA3822077.1 and MDA3824186.1 and MDA3824030.1 and MDA3822238.1) or MDA3824008.1 or MDA3822630.1 | -
rxn09176_c0: polyphosphate kinase | ATP + Phosphate ⇌ ADP + PPi | cytosol | 2.7.4.1 | MDA3822864.1 | -
rxn09205_c0: Phosphatidylserine syntase (n-C12:0) | CDP-1,2-didodecanoylglycerol + L-Serine → phosphatidylserine didodecanoyl + CMP + 2 H+ | cytosol | 2.7.8.8 | MDA3822928.1 | -
rxn05734_c0: aldehyde dehydrogenase (glyoxylate, NAD) | Glyoxalate + H2O + NAD ⇌ Oxalate + NADH + 2 H+ | cytosol | - | MDA3824290.1 | -
rxn08085_c0: 1-tetradec-7-enoyl-sn-glycerol 3-phosphate O-acyltransferase (n-C14:1) | Tetradecenoyl-ACP + H+ + 1-tetradec-7-enoyl-sn-glycerol 3-phosphate → ACP + 1,2-ditetradec-7-enoyl-sn-glycerol 3-phosphate | cytosol | 2.3.1.51 | MDA3823387.1 | -
rxn08073_c0: N-Acetyl-D-glucosamine(anhydrous)N-Acetylmuramyl-tripeptide amidase | N-Acetyl-D-glucosamine(anhydrous)N-Acetylmuramyl-tripeptide + H2O ⇌ L-alanine-D-glutamate-meso-2,6-diaminoheptanedioate + N-Acetyl-D-glucosamine(anhydrous)N-Acetylmuramic acid | cytosol | - | MDA3821584.1 | -
rxn08123_c0: anhydrous-N-Acetylmuramyl-tripeptide amidase | 1,6-anhydrous-N-Acetylmuramyl-tripeptide + H2O ⇌ L-alanine-D-glutamate-meso-2,6-diaminoheptanedioate + 1,6-anhydrous-N-Acetylmuramate | cytosol | - | MDA3821584.1 | -
rxn08136_c0: 1,6-anhydrous-N-Acetylmuramate kinase | 1,6-anhydrous-N-Acetylmuramate + H2O + ATP → MurNAc 6-phosphate + ADP | cytosol | - | MDA3823008.1 | -
rxn08124_c0: anhydrous-N-Acetylmuramyl-tetrapeptide amidase | 1,6-anhydrous-N-Acetylmuramyl-tetrapeptide + H2O ⇌ L-alanine-D-glutamate-meso-2,6-diaminoheptanedioate-D-alanine + 1,6-anhydrous-N-Acetylmuramate | cytosol | - | MDA3821584.1 | -
rxn08076_c0: N-Acetyl-D-glucosamine(anhydrous)N-Acetylmuramyl-tetrapeptide amidase | N-Acetyl-D-glucosamine(anhydrous)N-Acetylmuramyl-tetrapeptide + H2O ⇌ L-alanine-D-glutamate-meso-2,6-diaminoheptanedioate-D-alanine + N-Acetyl-D-glucosamine(anhydrous)N-Acetylmuramic acid | cytosol | - | MDA3821584.1 | -
rxn10258_c0: isohexadecanoyl-Diacylglycerol kinase | 1,2-Diisohexadecanoyl-sn-glycerol + ATP → 1,2-diisohexadecanoyl-sn-glycerol 3-phosphate + ADP | cytosol | 2.7.1.107 | MDA3823043.1 | -
rxn08847_c0: Lysophospholipase L2 (2-acylglycerophosphoglycerol, n-C14:1) | 2-Acyl-sn-glycero-3-phosphoglycerol tetradec-7-enoyl + H2O → H+ + Glycerophosphoglycerol + tetradecenoate | cytosol | 3.1.1.5 | MDA3824025.1 or MDA3822438.1 | -
rxn08299_c0: diacylglycerol kinase (n-C18:0) | 1,2-Diacyl-sn-glycerol dioctadecanoyl + ATP → ADP + 1,2-dioctadecanoyl-sn-glycerol 3-phosphate | cytosol | 2.7.1.107 | MDA3823043.1 | -
rxn00547_c0: ATP:D-fructose 6-phosphotransferase | D-Fructose + ATP → ADP + H+ + D-fructose-6-phosphate | cytosol | 2.7.1.1, 2.7.1.4 | MDA3822540.1 | -
rxn00559_c0: D-mannose-6-phosphate aldose-ketose-isomerase | D-mannose-6-phosphate ⇌ D-fructose-6-phosphate | cytosol | 5.3.1.8 | MDA3824005.1 | -
rxn08089_c0: 1-octadec-7-enoyl-sn-glycerol 3-phosphate O-acyltransferase (n-C18:1) | Octadecenoyl-ACP + H+ + 1-octadec-11-enoyl-sn-glycerol 3-phosphate → ACP + 1,2-dioctadec-11-enoyl-sn-glycerol 3-phosphate | cytosol | 2.3.1.51 | MDA3823387.1 | -
rxn10253_c0: isoheptadecanoyl-Diacylglycerol kinase | 1,2-Diisoheptadecanoyl-sn-glycerol + ATP ⇌ ADP + 1,2-diisoheptadecanoyl-sn-glycerol 3-phosphate | cytosol | 2.7.1.107 | MDA3823043.1 | -
rxn07979_c0: 3-hydroxyacyl-[acyl-carrier-protein] dehydratase (n-C18:0) | R-3-Hydroxyoctadecanoyl-acyl-carrierprotein- ⇌ trans-octadec-2-enoyl-[acyl-carrier protein] + H2O | cytosol | 4.2.1.61 | MDA3822730.1 or MDA3821339.1 | -
rxn05373_c0: 10-methyl-3-hydroxy-dodecanoyl-ACP hydro-lyase | 10-methyl-3-hydroxy-dodecanoyl-ACP ⇌ 10-methyl-trans-dodec-2-enoyl-ACP + H2O | cytosol | 4.2.1.0 | MDA3822730.1 or MDA3821339.1 | -
rxn05460_c0: 3-Oxooctodecanoyl-ACP:malonyl-[acyl-carrier-protein] C-acyltransferase (decarboxylating) | hexadecanoyl-acp + Malonyl-acyl-carrierprotein- → 3-Oxooctodecanoyl-ACP + CO2 + ACP | cytosol | 2.3.1.0 | MDA3823424.1 | -
rxn08793_c0: L-Lactate dehydrogenase (menaquinone) | L-Lactate + Menaquinone 8 → Pyruvate + Menaquinol 8 | cytosol | 1.1.2.3 | MDA3822719.1 | -
rxn04020_c0: trehalose 6-phosphate:phosphate b-D-glucosyltransferase | Phosphate + Trehalose 6-phosphate ⇌ D-glucose-6-phosphate + beta-D-Glucose 1-phosphate | cytosol | 2.4.1.216 | MDA3821785.1 | -
rxn08840_c0: Lysophospholipase L2 (2-acylglycerophosphoethanolamine, n-C14:1) | 2-Acyl-sn-glycero-3-phosphoethanolamine tetradec-7-enoyl + H2O → H+ + Glycerophosphoethanolamine + tetradecenoate | cytosol | 3.1.1.5 | MDA3824025.1 or MDA3822438.1 | -
rxn05247_c0: FACOAL140(ISO) | fa1 + ATP + CoA → PPi + AMP + fa1coa | cytosol | 6.2.1.3 | MDA3822228.1 or MDA3822925.1 or MDA3821412.1 | -
rxn10216_c0: isotetradecanoyl-1-acylglycerol-3-phosphate O-acyltransferase | fa1coa + 1-isotetradecanoyl-sn-glycerol 3-phosphate → 1,2-diisotetradecanoyl-sn-glycerol 3-phosphate + CoA + H+ | cytosol | 2.3.1.51 | MDA3823387.1 | -
rxn10255_c0: isotetradecanoyl-Diacylglycerol kinase | 1,2-Diisotetradecanoyl-sn-glycerol + ATP ⇌ ADP + 1,2-diisotetradecanoyl-sn-glycerol 3-phosphate | cytosol | 2.7.1.107 | MDA3823043.1 | -
rxn10229_c0: isopentadecanoyl-CDPdiacylglycerol-serine O-phosphatidyltransferase | CDP-1,2-diisopentadecanoylglycerol + L-Serine → Diisopentadecanoylphosphatidylserine + CMP + 2 H+ | cytosol | 2.7.8.8 | MDA3822928.1 | -
rxn08088_c0: 1-octadecanoyl-sn-glycerol 3-phosphate O-acyltransferase (n-C18:0) | Octadecanoyl-ACP + 2 H+ + 1-octadecanoyl-sn-glycerol 3-phosphate → ACP + 1,2-dioctadecanoyl-sn-glycerol 3-phosphate | cytosol | 2.3.1.51 | MDA3823387.1 | -
rxn08087_c0: 1-hexadec-7-enoyl-sn-glycerol 3-phosphate O-acyltransferase (n-C16:1) | Hexadecenoyl-ACP + 1-hexadec-9-enoyl-sn-glycerol 3-phosphate + H+ → 1,2-dihexadec-9-enoyl-sn-glycerol 3-phosphate + ACP | cytosol | 2.3.1.51 | MDA3823387.1 | -
rxn05462_c0: trans-Octodec-2-enoyl-ACP hydro-lyase | 3-Hydroxyoctodecanoyl-ACP ⇌ trans-Octodec-2-enoyl-ACP + H2O | cytosol | 4.2.1.0 | MDA3822730.1 or MDA3821339.1 | -
rxn10226_c0: isoheptadecanoyl-CDPdiacylglycerol-serine O-phosphatidyltransferase | CDP-1,2-diisoheptadecanoylglycerol + L-Serine → Diisoheptadecanoylphosphatidylserine + CMP + 2 H+ | cytosol | 2.7.8.8 | MDA3822928.1 | -
rxn09211_c0: Phosphatidylserine syntase (n-C18:1) | CDP-1,2-dioctadec-11-enoylglycerol + L-Serine → phosphatidylserine dioctadec-11-enoyl + CMP + 2 H+ | cytosol | 2.7.8.8 | MDA3822928.1 | -
rxn03236_c0: 4a-hydroxytetrahydrobiopterin hydro-lyase | 4a-Hydroxytetrahydrobiopterin ⇌ H2O + Dihydrobiopterin | cytosol | 4.2.1.96 | MDA3821755.1 | -
rxn05252_c0: FACOAL170(ISO) | fa11 + ATP + CoA → PPi + AMP + fa11coa | cytosol | 6.2.1.3 | MDA3822228.1 or MDA3822925.1 or MDA3821412.1 | -
rxn10214_c0: isoheptadecanoyl-1-acylglycerol-3-phosphate O-acyltransferase | fa11coa + 1-isoheptadecanoyl-sn-glycerol 3-phosphate → 1,2-diisoheptadecanoyl-sn-glycerol 3-phosphate + CoA + H+ | cytosol | 2.3.1.51 | MDA3823387.1 | -
rxn08808_c0: Lysophospholipase L1 (2-acylglycerophosphoethanolamine, n-C18:0) (periplasm) | H2O + H+ + L-2-Lysophosphatidylethanolamine → Glycerophosphoethanolamine + ocdca | cytosol | 3.1.1.5 | MDA3824025.1 or MDA3822438.1 | -
rxn05361_c0: 4-methyl-3-hydroxy-hexanoyl-ACP hydro-lyase | 4-methyl-3-hydroxy-hexanoyl-ACP ⇌ 4-methyl-trans-hex-2-enoyl-ACP + H2O | cytosol | 4.2.1.0 | MDA3822730.1 or MDA3821339.1 | -
rxn05249_c0: FACOAL150(ISO) | fa3 + ATP + CoA → PPi + AMP + fa3coa | cytosol | 6.2.1.3 | MDA3822228.1 or MDA3822925.1 or MDA3821412.1 | -
rxn10217_c0: isopentadecanoyl-1-acylglycerol-3-phosphate O-acyltransferase | fa3coa + 1-isopentadecanoyl-sn-glycerol 3-phosphate → CoA + H+ + 1,2-diisopentadecanoyl-sn-glycerol 3-phosphate | cytosol | 2.3.1.51 | MDA3823387.1 | -
rxn01241_c0: Dihydrolipoamide:NAD+ oxidoreductase | NAD + Dihydrolipoamide ⇌ NADH + H+ + Lipoamide | cytosol | 1.8.1.4 | MDA3822126.1 | -
rxn08819_c0: Lysophospholipase L2 (2-acylglycerophosphotidate, n-C14:1) | 2-tetradec-7-enoyl-sn-glycerol 3-phosphate + H2O → 2 H+ + Glycerol-3-phosphate + tetradecenoate | cytosol | 3.1.1.5 | MDA3824025.1 or MDA3822438.1 | -
rxn10212_c0: myristoyl-1-acylglycerol-3-phosphate O-acyltransferase | H+ + Myristoyl-CoA + 1-tetradecanoyl-sn-glycerol 3-phosphate → CoA + 1,2-ditetradecanoyl-sn-glycerol 3-phosphate | cytosol | 2.3.1.51 | MDA3823387.1 | -
rxn08294_c0: diacylglycerol kinase (n-C12:0) | 1,2-Diacyl-sn-glycerol didodecanoyl + ATP → ADP + 1,2-didodecanoyl-sn-glycerol 3-phosphate | cytosol | 2.7.1.107 | MDA3823043.1 | -
rxn03409_c0: Undecaprenyl-diphospho-N-acetylmuramoyl-(N-acetylglucosamine)- | Undecaprenyl-diphospho-N-acetylmuramoyl--N-acetylglucosamine-L-ala-D-glu-meso-2-6-diaminopimeloyl-D-ala-D-ala + ATP + NH3 → Undecaprenyl-diphospho-N-acetylmuramoyl-(N-acetylglucosamine)-L-alanyl-D-glutaminyl-meso-2,6-diaminopimeloyl-D-alanyl-D-alanine + ADP + Phosphate + H+ | cytosol | 6.3.1.2 | MDA3823740.1 | -
rxn07977_c0: 3-hydroxyacyl-[acyl-carrier-protein] dehydratase (n-C14:1) | (R)-3-hydroxy-cis-myristol-7-eoyl-[acyl-carrier protein] ⇌ trans-3-cis-7-myristoleoyl-[acyl-carrier protein] + H2O | cytosol | 4.2.1.61 | MDA3822730.1 or MDA3821339.1 | -
rxn09207_c0: Phosphatidylserine syntase (n-C14:1) | CDP-1,2-ditetradec-7-enoylglycerol + L-Serine → phosphatidylserine ditetradec-7-enoyl + CMP + 2 H+ | cytosol | 2.7.8.8 | MDA3822928.1 | -
rxn06526_c0: protein-dithiol:NADP+ oxidoreductase | Protein dithiol + NADP ⇌ Protein disulfide + NADPH + H+ | cytosol | 1.8.1.8 | MDA3821646.1 | -
rxn08131_c0: 4-amino-2-methyl-5-phosphomethylpyrimidine synthetase | H2O + NAD + AIR ⇌ 4-Amino-5-phosphomethyl-2-methylpyrimidine + NADH + 2 Formate + 4 H+ | cytosol | - | MDA3823992.1 | -
rxn00104_c0: polyphosphate kinase | ATP + PPi + H+ ⇌ ADP + Triphosphate | cytosol | 2.7.4.1 | MDA3822864.1 | -
rxn10052_c0: adenylate kinase (Inorganic triphosphate) | AMP + Triphosphate ⇌ ADP + PPi | cytosol | - | MDA3822785.1 | -
rxn42230_c0 | Reduced-Flavoproteins + 2 Cbi(II) + 2 ATP ⇌ Oxidized-Flavoproteins + 3 H+ + 2 Triphosphate + 2 Adenosyl cobinamide | cytosol | 2.5.1.17 | MDA3821715.1 | -
rxn09208_c0: Phosphatidylserine syntase (n-C16:0) | CDP-1,2-dihexadecanoylglycerol + L-Serine → phosphatidylserine dihexadecanoyl + CMP + 2 H+ | cytosol | 2.7.8.8 | MDA3822928.1 | -
rxn10211_c0: palmitoyl-1-acylglycerol-3-phosphate O-acyltransferase | Palmitoyl-CoA + 1-hexadecanoyl-sn-glycerol 3-phosphate → CoA + 1,2-dihexadecanoyl-sn-glycerol 3-phosphate | cytosol | 2.3.1.51 | MDA3823387.1 | -
rxn09014_c0: Nucleoside triphosphate pyrophosphorylase (dttp) | H2O + TTP → PPi + 2 H+ + dTMP | cytosol | 3.6.1.- | MDA3821588.1 | -
rxn08295_c0: diacylglycerol kinase (n-C14:0) | 1,2-Diacyl-sn-glycerol ditetradecanoyl + ATP → ADP + 1,2-ditetradecanoyl-sn-glycerol 3-phosphate | cytosol | 2.7.1.107 | MDA3823043.1 | -
rxn03194_c0: (S)-2-Aceto-2-hydroxybutanoate pyruvate-lyase (carboxylating) | 2-Oxobutyrate + 2-Hydroxyethyl-ThPP ⇌ TPP + 2-Aceto-2-hydroxybutanoate | cytosol | 2.2.1.6 | MDA3824012.1 and (MDA3821356.1 or MDA3821849.1 or MDA3824011.1) | -
rxn11663_c0: 4-(phosphonooxy)threonine:NAD oxidoreductase | NAD + 4-(Phosphonooxy)-threonine → 3-Amino-2-oxopropyl phosphate + NADH + CO2 | cytosol | 1.1.1.262 | MDA3822424.1 | -
rxn08298_c0: diacylglycerol kinase (n-C16:1) | 1,2-Diacyl-sn-glycerol dihexadec-9-enoyl + ATP → ADP + 1,2-dihexadec-9-enoyl-sn-glycerol 3-phosphate | cytosol | 2.7.1.107 | MDA3823043.1 | -
rxn04132_c0: rxn04132 | 5-Hydroxyisourate + H2O → CO2 + H+ + (R)-Allantoin | cytosol | - | - | -
rxn04133_c0: rxn04133 | H2O + 5-Hydroxyisourate → Allantoin + CO2 + H+ | cytosol | - | - | -
rxn23589_c0: RXN-13329 | NH3 + Glyoxalate → H2O + Iminoglycine | cytosol | - | - | -
rxn12008_c0: rxn12008 | all-trans-Heptaprenyl diphosphate + Isopentenyldiphosphate → PPi + H+ + Farnesylfarnesylgeraniol | cytosol | 2.5.1.- | - | -
rxn00796_c0: biotin synthase | 2 S + Dethiobiotin → H+ + BIOT + H2S | cytosol | - | - | -
rxn08708_c0: LPS heptose kinase I (LPS core synthesis) | ATP + heptosyl-heptosyl-kdo2-lipidA → phospho-heptosyl-heptosyl-kdo2-lipidA + ADP + 4 H+ | cytosol | - | - | -
rxn08712_c0: heptosyltransferase III (LPS core synthesis) | ADP-L-glycero-D-manno-heptose + phospho-heptosyl-heptosyl-kdo2-lipidA → ADP + heptosyl-phospho-heptosyl-heptosyl-kdo2-lipidA | cytosol | - | - | -
rxn08709_c0: LPS heptose kinase II (LPS core synthesis) | heptosyl-phospho-heptosyl-heptosyl-kdo2-lipidA + ATP → phospho-heptosyl-phospho-heptosyl-heptosyl-kdo2-lipidA + ADP + H+ | cytosol | - | - | -
rxn08954_c0: 3-deoxy-D-manno-octulosonic acid transferase III (LPS core biosynthesis) | CMP-KDO + phospho-heptosyl-phospho-heptosyl-heptosyl-kdo2-lipidA → CMP + H+ + kdo-phospho-heptosyl-phospho-heptosyl-heptosyl-kdo2-lipidA | cytosol | - | - | -
rxn09225_c0: rhamnosyltransferase I (LPS core biosynthesis) | dTDP-rhamnose + kdo-phospho-heptosyl-phospho-heptosyl-heptosyl-kdo2-lipidA + 4 H+ → inner core oligosaccharide lipid A + dTDP | cytosol | - | - | -
rxn08618_c0: glucosyltransferase I (LPS core synthesis) | UDP-glucose + inner core oligosaccharide lipid A → UDP + 4 H+ + glucosyl-inner core oligosaccharide lipid A | cytosol | - | - | -
rxn08583_c0: galactosyltransferase I (LPS core synthesis) | glucosyl-inner core oligosaccharide lipid A + UDP-glucose → galactosyl-glucosyl-inner core oligosaccharide lipid A + UDP | cytosol | - | - | -
rxn08619_c0: glucosyltransferase II (LPS core synthesis) | UDP-glucose + galactosyl-glucosyl-inner core oligosaccharide lipid A → UDP + glucosyl-galactosyl-glucosyl-inner core oligosaccharide lipid A | cytosol | - | - | -
rxn08620_c0: glucosyltransferase III (LPS core synthesis) | glucosyl-galactosyl-glucosyl-inner core oligosaccharide lipid A + UDP-glucose → UDP + glucosyl-glucosyl-galactosyl-glucosyl-inner core oligosaccharide lipid A | cytosol | - | - | -
rxn08713_c0: heptosyltransferase IV (LPS core synthesis) | glucosyl-glucosyl-galactosyl-glucosyl-inner core oligosaccharide lipid A + ADP-L-glycero-D-manno-heptose → ADP + core oligosaccharide lipid A | cytosol | - | - | -
rxn00137_c0: Adenosine 3',5'-bisphosphate 3'-phosphohydrolase | H2O + Adenosine 3-5-bisphosphate → Phosphate + AMP | cytosol | 3.1.3.7 | - | -
rxn11279_c0: riboflavin synthase alpha chain | 5-Amino-6--5-phosphoribitylaminouracil + 4--1-D-Ribitylamino-5-aminouracil → Phosphate + 2 6-7-Dimethyl-8--1-D-ribityllumazine | cytosol | - | - | -
rxn06672_c0: biotin-carboxyl-carrier-protein:carbon-dioxide ligase (ADP-forming) | H2CO3 + Holo-[carboxylase] + ATP → Carboxybiotin-carboxyl-carrier protein + ADP + Phosphate + H+ | cytosol | 6.3.4.14 | MDA3823439.1 | -
rxn06673_c0: Acetyl-CoA:carbon-dioxide ligase (ADP-forming) | Acetyl-CoA + Carboxybiotin-carboxyl-carrier protein → Malonyl-CoA + Holo-[carboxylase] | cytosol | 6.4.1.2 | (MDA3823438.1 or MDA3823136.1) and (MDA3823438.1 or MDA3823136.1) | -
rxn08976_c0: quinone reductase | 2-Demethylmenaquinone 8 + NADH + H+ → NAD + 2-Demethylmenaquinol 8 | cytosol | 1.6.5.2, 1.6.5.3 | MDA3823234.1 | -
rxn08528_c0: fumarate reductase | Fumarate + 2-Demethylmenaquinol 8 → Succinate + 2-Demethylmenaquinone 8 | cytosol | 1.3.99.1 | - | -